Reactions with no subsystem in Saccharomyces cerevisiae S288C
Subsystem of S. cerevisiae genome-scale model (behzadk/ParaGEM), a genome-scale metabolic model of Saccharomyces cerevisiae S288C. It holds 3 reactions and 6 genes.

1. Aldose
   D-xylose_C5H10O5 → Xylitol_C5H12O5  (cytoplasm)
   Genes: GRE3

2. glutathione oxidoreductase
   NADPH_C21H30N7O17P3 + oxidized glutathione_C20H32N6O12S2 → NADP(+)_C21H28N7O17P3 + 2 Reduced glutathione_C10H17N3O6S  (cytoplasm)
   Genes: GRX1 or GRX3 or GRX4 or GRX5

3. cytochrome b5
   NADH_C21H29N7O14P2 + 2 ferricytochrome b5 → NAD(+)_C21H27N7O14P2 + 2 ferrocytochrome b5  (cytoplasm)
   Genes: PGA3

Genes: GRE3, GRX1, GRX3, GRX4, GRX5, PGA3